O-glycan degradation in Escherichia coli DEC11C
Subsystem of AGORA2 Escherichia coli DEC11C, a genome-scale metabolic model of Escherichia coli DEC11C, version 2.01. It holds 5 reactions and 3 genes.

1. GD1b synthase
   CMP-N-acetyl-beta-neuraminate(2-) + ganglioside GM1 <=> CMP + GD1b + H+  (cytosol)
   Genes: WP_000347235.1 or BD61_RS23240

2. GD2 synthase
   N-Acetyl-D-galactosaminyl-1,4-beta-N-acetylneuraminyl-2,3-alpha-D- galactosyl-1,4-beta-D-glucosylceramide + CMP-N-acetyl-beta-neuraminate(2-) <=> CMP + GD2 + H+  (cytosol)
   Genes: BD61_RS23240 or WP_000347235.1

3. GQ1 synthase
   CMP-N-acetyl-beta-neuraminate(2-) + GT1a <=> CMP + GQ1 + H+  (cytosol)
   Genes: WP_000347235.1 or BD61_RS23240

4. GT1b synthase
   CMP-N-acetyl-beta-neuraminate(2-) + N-acetylneuraminosyl-D-galactosyl-N-acetyl-D-galactosaminyl-(N-acetylneuraminosyl)-D-galactosyl-D-glucosylceramide dianion <=> CMP + GT1b + H+  (cytosol)
   Genes: WP_000347235.1 or BD61_RS23240

5. Sialidase, Cytosol (Neu2)
   GT1b + H2O => N-acetylneuraminate + GD1b  (cytosol)
   Genes: WP_000871517.1

Genes: WP_000347235.1, BD61_RS23240, WP_000871517.1